Bacillus_SEED_model (Waschina/gapseqEval): Naphthalene degradation
Organism: an organism or community that the file does not name
11 reactions and 5 genes.
The model file names no subsystems; reactions are grouped by the subsystem or pathway that their identifiers have in BiGG, VMH, KEGG or MetaCyc, so a group may be only a fragment of its pathway.

1. rxn04723, EC 1.2.1.-
   H2O + NAD + 3-Methylsalicylaldehyde <=> NADH + 2 H+ + 3-Methylsalicylate  (cytosol_0)
   Genes: 6666666.524380.peg.1798

2. salicylate NADH oxygen oxidoreductase 1 hydroxylating decarboxylating, EC 1.14.13.1
   NADH + O2 + 2 H+ + 3-Methylsalicylate => H2O + NAD + CO2 + 3-Methylcatechol  (cytosol_0)
   Genes: 6666666.524380.peg.775

3. rxn04712, EC 4.1.99.-
   Fumarate + 2-Methylnaphthalene => Naphthyl-2-methyl-succinic acid  (cytosol_0)
   Genes: 6666666.524380.peg.1503

4. 2 naphthylmethanol NAD plus oxidoreductase, EC 1.1.1.1
   NAD + (2-Naphthyl)methanol <=> NADH + H+ + 2-Naphthaldehyde  (cytosol_0)
   Genes: 6666666.524380.peg.1987 or 6666666.524380.peg.2902

5. rxn04737, EC 1.2.1.-
   H2O + NAD + 2-Naphthaldehyde <=> NADH + 2 H+ + 2-Naphthoic acid  (cytosol_0)
   Genes: 6666666.524380.peg.1798

6. salicylaldehyde:NAD+ oxidoreductase, EC 1.2.1.-, 1.2.1.65
   H2O + NAD + Salicylaldehyde <=> NADH + 2 H+ + SALC  (cytosol_0)
   Genes: 6666666.524380.peg.1798

7. salicylate NADH oxygen oxidoreductase 1 hydroxylating decarboxylating, EC 1.14.13.1
   NADH + O2 + 2 H+ + m-Cresotic acid => H2O + NAD + CO2 + 4-Methylcatechol  (cytosol_0)
   Genes: 6666666.524380.peg.775

8. 1 hydroxymethylnaphthalene NAD plus oxidoreductase, EC 1.1.1.1
   NAD + 1-Naphthalenemethanol <=> NADH + H+ + 1-Naphthaldehyde  (cytosol_0)
   Genes: 6666666.524380.peg.2902 or 6666666.524380.peg.1987

9. rxn04727, EC 1.2.1.-
   H2O + NAD + 1-Naphthaldehyde <=> NADH + 2 H+ + 1-Naphthoic acid  (cytosol_0)
   Genes: 6666666.524380.peg.1798

10. rxn04744, EC 1.2.1.-
   H2O + NAD + 4-Hydroxymethylsalicylaldehyde <=> NADH + 2 H+ + 4-Hydroxymethylsalicylate  (cytosol_0)
   Genes: 6666666.524380.peg.1798

11. salicylate NADH oxygen oxidoreductase 1 hydroxylating decarboxylating, EC 1.14.13.1
   NADH + O2 + 2 H+ + 4-Hydroxymethylsalicylate => H2O + NAD + CO2 + 4-Hydroxymethylcatechol  (cytosol_0)
   Genes: 6666666.524380.peg.775

Genes: 6666666.524380.peg.1798, 6666666.524380.peg.1503, 6666666.524380.peg.1987, 6666666.524380.peg.2902, 6666666.524380.peg.775